Cardiolipin Biosynthesis CL(i-13:0/i-18:0/a-25:0/i-13:0) (SMP0058944, PW059878)

Organism: Homo sapiens
Category: Disease

Description:
Cardiolipin (CL) is an important component of the inner mitochondrial membrane where it constitutes about 20% of the total lipid composition. It is essential for the optimal function of numerous enzymes that are involved in mitochondrial energy metabolism. (Wikipedia) Cardiolipin biosynthesis occurs mainly in the mitochondria, but there also exists an alternative synthesis route for CDP-diacylglycerol that takes place in the endoplasmic reticulum. This second route may supplement this pathway. All membrane-localized enzymes are coloured dark green in the image. First, dihydroxyacetone phosphate (or glycerone phosphate) from glycolysis is used by the cytosolic enzyme glycerol-3-phosphate dehydrogenase [NAD(+)] to synthesize sn-glycerol 3-phosphate. Second, the mitochondrial outer membrane enzyme glycerol-3-phosphate acyltransferase esterifies an acyl-group to the sn-1 position of sn-glycerol 3-phosphate to form 1-acyl-sn-glycerol 3-phosphate (lysophosphatidic acid or LPA). Third, the enzyme 1-acyl-sn-glycerol-3-phosphate acyltransferase converts LPA into phosphatidic acid (PA or 1,2-diacyl-sn-glycerol 3-phosphate) by esterifying an acyl-group to the sn-2 position of the glycerol backbone. PA is then transferred to the inner mitochondrial membrane to continue cardiolipin synthesis. Fourth, magnesium-dependent phosphatidate cytidylyltransferase catalyzes the conversion of PA into CDP-diacylglycerol. Fifth, CDP-diacylglycerol--glycerol-3-phosphate 3-phosphatidyltransferase synthesizes phosphatidylglycerophosphate (PGP). Sixth, phosphatidylglycerophosphatase and protein-tyrosine phosphatase dephosphorylates PGP to form phosphatidylglycerol (PG). Last, cardiolipin synthase catalyzes the synthesis of cardiolipin by transferring a phosphatidyl group from a second CDP-diacylglycerol to PG. It requires a divalent metal cation cofactor. Newly synthesized cardiolipins undergo remodeling, a process carried out by the enzyme tafazzin. A mutated tafazzin gene disrupts this post-synthetic remodeling and causes Barth syndrome (BTHS), an X-linked human disease (PMID: 16973164). BTHS patients seem to lack acyl specificity and consequently, many potential cardiolipin species can exist (PMID: 16226238).

Steps:
1. NADH + Dihydroxyacetone phosphate + Hydrogen Ion => NAD + Glycerol 3-phosphate; catalysed by Glycerol-3-phosphate dehydrogenase [NAD(+)], cytoplasmic (GPD1)
2. Isotridecanoyl-CoA + Glycerol 3-phosphate => Coenzyme A + LPA(i-13:0/0:0); catalysed by Glycerol-3-phosphate acyltransferase 1, mitochondrial (GPAM)
3. LPA(i-13:0/0:0) + Isooctadecanoyl-CoA => Coenzyme A + PA(i-13:0/i-18:0); catalysed by 1-acyl-sn-glycerol-3-phosphate acyltransferase epsilon (AGPAT5)
4. Cytidine triphosphate + PA(i-13:0/i-18:0) => CDP-DG(i-13:0/i-18:0) + Pyrophosphate; catalysed by Phosphatidate cytidylyltransferase 2 (CDS2); EC 2.7.7.41
5. CDP-DG(i-13:0/i-18:0) + Glycerol 3-phosphate => Cytidine monophosphate + PGP(i-13:0/i-18:0); catalysed by CDP-diacylglycerol--glycerol-3-phosphate 3-phosphatidyltransferase, mitochondrial (PGS1); EC 2.7.8.5
6. PGP(i-13:0/i-18:0) + Water => PG(i-13:0/i-18:0) + Phosphate; catalysed by Phosphatidylglycerophosphatase and protein-tyrosine phosphatase 1 (PTPMT1)
7. CDP-DG(a-25:0/i-13:0) + PG(i-13:0/i-18:0) => Cytidine monophosphate + CL(i-13:0/i-18:0/a-25:0/i-13:0); catalysed by Cardiolipin synthase (CRLS1)

Linked pathways:
Glycolysis via Dihydroxyacetone phosphate

Proteins:
Phosphatidate cytidylyltransferase 2 (CDS2, O95674); Cardiolipin synthase (CRLS1, Q9UJA2); CDP-diacylglycerol--glycerol-3-phosphate 3-phosphatidyltransferase, mitochondrial (PGS1, Q32NB8); Glycerol-3-phosphate acyltransferase 1, mitochondrial (GPAM, Q9HCL2); Glycerol-3-phosphate dehydrogenase [NAD(+)], cytoplasmic (GPD1, P21695); Phosphatidylglycerophosphatase and protein-tyrosine phosphatase 1 (PTPMT1, Q8WUK0); 1-acyl-sn-glycerol-3-phosphate acyltransferase epsilon (AGPAT5, Q9NUQ2)

Metabolites:
CDP-DG(a-25:0/i-13:0); CDP-DG(i-13:0/i-18:0); CL(i-13:0/i-18:0/a-25:0/i-13:0); Coenzyme A; Cytidine monophosphate; Cytidine triphosphate; Dihydroxyacetone phosphate; Glycerol 3-phosphate; Hydrogen Ion; Isooctadecanoyl-CoA; Isotridecanoyl-CoA; LPA(i-13:0/0:0); NAD; NADH; PA(i-13:0/i-18:0); PG(i-13:0/i-18:0); PGP(i-13:0/i-18:0); Phosphate; Pyrophosphate; Water

References:
PMID 16678169, PMID 21173190, PMID 22409430, PMID 18238778, PMID 16460752, PMID 24549054, PMID 7772607, PMID 14702039, PMID 17974005